Energy Metabolism in an organism or community that the file does not name
Subsystem of GintestinalisAssemblageADH (maureencarey/paradigm), a genome-scale metabolic model of an organism or community that the file does not name. It holds 7 reactions and 3 genes.
The model file names no subsystems; reactions are grouped by the subsystem or pathway that their identifiers have in BiGG, VMH, KEGG or MetaCyc, so a group may be only a fragment of its pathway.

1. Rubredoxin oxygen reductase
   4 H+ + O2 + 4 Rubredoxin reduced -> 2 H2O + 4 Rubredoxin oxidized  (cytosol)
   Genes: DHA2_10358-t26_1-p1
   MetaNetX MNXR104082

2. ATP synthase (10 protons for three ATP)
   3 ADP [cytosol] + 10 H+ [extracellular space] + 3 Phosphate [cytosol] -> 3 ATP [cytosol] + 3 H2O [cytosol] + 7 H+ [cytosol]
   Genes: DHA2_12216-t26_1-p1
   MetaNetX MNXR96134

3. NADH dehydrogenase
   3 H+ [cytosol] + NADH [cytosol] + Ubiquinone [cytosol] -> 2 H+ [extracellular space] + NAD+ [cytosol] + Ubiquinol [cytosol]
   Genes: DHA2_6304-t26_1-p1
   MetaNetX MNXR101877

4. Quinon:iron(III) oxidoreductase
   2 Iron (Fe3+) [extracellular space] + Ubiquinol [cytosol] -> 2 Fe2+ [extracellular space] + 2 H+ [extracellular space] + Ubiquinone [cytosol]
   MetaNetX MNXR99560

5. Ferredoxin NADPH linked hydrogenase
   Ferredoxin (oxidized form 4:2) + 2 Hydrogen + NADP+ -> Ferredoxin (reduced form 4:2) + 3 H+ + NADPH  (cytosol)
   Genes: DHA2_6304-t26_1-p1
   MetaNetX MNXR100760

6. Ferredoxin NADH linked hydrogenase
   Ferredoxin (reduced form 4:2) + 3 H+ + NADH -> Ferredoxin (oxidized form 4:2) + 2 Hydrogen + NAD+  (cytosol)
   Genes: DHA2_6304-t26_1-p1
   MetaNetX MNXR100759

7. Official Name Ferredoxin hydrogenase
   Ferredoxin (reduced form 4:2) + 2 H+ -> Ferredoxin (oxidized form 4:2) + Hydrogen  (cytosol)
   Genes: DHA2_6304-t26_1-p1
   MetaNetX MNXR100761

Genes: DHA2_6304-t26_1-p1, DHA2_10358-t26_1-p1, DHA2_12216-t26_1-p1